Glycerophospholipid Metabolism in Klebsiella pneumoniae strain KP7362 (part 1 of 2)
Subsystem of iYL1228 strain model KP7362, a genome-scale metabolic model of Klebsiella pneumoniae strain KP7362. It holds 197 reactions and 20 genes.

1. Aldose reductase (acetol) (ALR4x)
   Acetol cytosol + H+ + Nicotinamide adenine dinucleotide - reduced -> (R)-Propane-1,2-diol + Nicotinamide adenine dinucleotide  (cytosol)
   Genes: gldA [KPN_04241]

2. Glycerophosphodiester phosphodiesterase (Glycerophosphocholine) (GPDDA1), EC 3.1.4.2, 3.1.4.46
   Sn-Glycero-3-phosphocholine + H2O -> Choline C5H14NO + Glycerol 3-phosphate + H+  (cytosol)
   Genes: ugpQ [KPN_03809]

3. Glycerol-3-phosphate acyltransferase (C12:0) (G3PAT120), EC 2.3.1.15
   Dodecanoyl-ACP (n-C12:0ACP) + Glycerol 3-phosphate -> 1-dodecanoyl-sn-glycerol 3-phosphate + Acyl carrier protein  (cytosol)
   Genes: plsB [KPN_04429]

4. 1-tetradecanoyl-sn-glycerol 3-phosphate O-acyltransferase (n-C12:0) (AGPAT120), EC 2.3.1.51
   1-dodecanoyl-sn-glycerol 3-phosphate + Dodecanoyl-ACP (n-C12:0ACP) -> Acyl carrier protein + 1,2-didodecanoyl-sn-glycerol 3-phosphate  (cytosol)
   Genes: plsC [KPN_03436]

5. CDP-diacylglycerol synthetase (n-C12:0) (DASYN120), EC 2.7.7.41
   CTP C9H12N3O14P3 + H+ + 1,2-didodecanoyl-sn-glycerol 3-phosphate -> CDP-1,2-didodecanoylglycerol + Diphosphate  (cytosol)
   Genes: cdsA [KPN_00188]

6. CDP-Diacylglycerol pyrophostatase (n-C12:0) (CDAPPA120), EC 3.6.1.26
   CDP-1,2-didodecanoylglycerol + H2O -> CMP C9H12N3O8P + 2 H+ + 1,2-didodecanoyl-sn-glycerol 3-phosphate  (cytosol)
   Genes: cdh [KPN_04007]

7. Phosphatidate phosphatase (n-C12:0) (PAPA120)
   H2O + 1,2-didodecanoyl-sn-glycerol 3-phosphate -> 1,2-Diacyl-sn-glycerol (didodecanoyl, n-C12:0) + Phosphate  (cytosol)
   Genes: pgpB [KPN_01274]

8. Diacylglycerol kinase (n-C12:0) (DAGK120)
   1,2-Diacyl-sn-glycerol (didodecanoyl, n-C12:0) + ATP C10H12N5O13P3 -> ADP C10H12N5O10P2 + H+ + 1,2-didodecanoyl-sn-glycerol 3-phosphate  (cytosol)
   Genes: dgkA [KPN_04430]

9. Phosphatidylglycerol synthase (n-C12:0) (PGSA120), EC 2.7.8.5
   CDP-1,2-didodecanoylglycerol + Glycerol 3-phosphate -> CMP C9H12N3O8P + H+ + Phosphatidylglycerophosphate (didodecanoyl, n-C12:0)  (cytosol)
   Genes: pgsA [KPN_02410]

10. Phosphatidylglycerol phosphate phosphatase (n-C14:0) (PGPP120), EC 3.1.3.27
   H2O + Phosphatidylglycerophosphate (didodecanoyl, n-C12:0) -> Phosphatidylglycerol (didodecanoyl, n-C12:0) + Phosphate  (cytosol)
   Genes: pgpA [KPN_00370] or pgpB [KPN_01274]

11. Lysophospholipase L2 (acyltransferase, 2-acyl-glycerophosphoethanolamine, n-C12:0) (LPLIPAL2ATE120)
   2-Acyl-sn-glycero-3-phosphoethanolamine (n-C12:0) + Phosphatidylglycerol (didodecanoyl, n-C12:0) -> Acyl phosphatidylglycerol (n-C12:0) + Sn-Glycero-3-phosphoethanolamine  (cytosol)
   Genes: pldB [KPN_04321]

12. Glycerophosphodiester phosphodiesterase (Glycerophosphoethanolamine) (GPDDA2), EC 3.1.4.2, 3.1.4.46
   Sn-Glycero-3-phosphoethanolamine + H2O -> Ethanolamine + Glycerol 3-phosphate + H+  (cytosol)
   Genes: ugpQ [KPN_03809]

13. Glycerol-3-phosphate acyltransferase (C14:0) (G3PAT140), EC 2.3.1.15
   Glycerol 3-phosphate + Myristoyl-ACP (n-C14:0ACP) -> 1-tetradecanoyl-sn-glycerol 3-phosphate + Acyl carrier protein  (cytosol)
   Genes: plsB [KPN_04429]

14. 1-tetradecanoyl-sn-glycerol 3-phosphate O-acyltransferase (n-C14:0) (AGPAT140), EC 2.3.1.51
   1-tetradecanoyl-sn-glycerol 3-phosphate + Myristoyl-ACP (n-C14:0ACP) -> Acyl carrier protein + 1,2-ditetradecanoyl-sn-glycerol 3-phosphate  (cytosol)
   Genes: plsC [KPN_03436]

15. CDP-diacylglycerol synthetase (n-C14:0) (DASYN140), EC 2.7.7.41
   CTP C9H12N3O14P3 + H+ + 1,2-ditetradecanoyl-sn-glycerol 3-phosphate -> CDP-1,2-ditetradecanoylglycerol + Diphosphate  (cytosol)
   Genes: cdsA [KPN_00188]

16. CDP-Diacylglycerol pyrophostatase (n-C14:0) (CDAPPA140), EC 3.6.1.26
   CDP-1,2-ditetradecanoylglycerol + H2O -> CMP C9H12N3O8P + 2 H+ + 1,2-ditetradecanoyl-sn-glycerol 3-phosphate  (cytosol)
   Genes: cdh [KPN_04007]

17. Phosphatidate phosphatase (n-C14:0) (PAPA140)
   H2O + 1,2-ditetradecanoyl-sn-glycerol 3-phosphate -> 1,2-Diacyl-sn-glycerol (ditetradecanoyl, n-C14:0) + Phosphate  (cytosol)
   Genes: pgpB [KPN_01274]

18. Diacylglycerol kinase (n-C14:0) (DAGK140)
   1,2-Diacyl-sn-glycerol (ditetradecanoyl, n-C14:0) + ATP C10H12N5O13P3 -> ADP C10H12N5O10P2 + H+ + 1,2-ditetradecanoyl-sn-glycerol 3-phosphate  (cytosol)
   Genes: dgkA [KPN_04430]

19. Phosphatidylglycerol synthase (n-C14:0) (PGSA140)
   CDP-1,2-ditetradecanoylglycerol + Glycerol 3-phosphate -> CMP C9H12N3O8P + H+ + Phosphatidylglycerophosphate (ditetradecanoyl, n-C14:0)  (cytosol)
   Genes: pgsA [KPN_02410]

20. Phosphatidylglycerol phosphate phosphatase (n-C14:0) (PGPP140)
   H2O + Phosphatidylglycerophosphate (ditetradecanoyl, n-C14:0) -> Phosphatidylglycerol (ditetradecanoyl, n-C14:0) + Phosphate  (cytosol)
   Genes: pgpA [KPN_00370] or pgpB [KPN_01274]

21. Lysophospholipase L2 (acyltransferase, 2-acyl-glycerophosphoethanolamine, n-C14:0) (LPLIPAL2ATE140)
   2-Acyl-sn-glycero-3-phosphoethanolamine (n-C14:0) + Phosphatidylglycerol (ditetradecanoyl, n-C14:0) -> Acyl phosphatidylglycerol (n-C14:0) + Sn-Glycero-3-phosphoethanolamine  (cytosol)
   Genes: pldB [KPN_04321]

22. Lysophospholipase L2 (acyltransferase, 2-acyl-glycerophosphoglycerol, n-C14:0) (LPLIPAL2ATG140)
   2-Acyl-sn-glycero-3-phosphoglycerol (n-C14:0) + Phosphatidylglycerol (ditetradecanoyl, n-C14:0) -> Acyl phosphatidylglycerol (n-C14:0) + Glycerophosphoglycerol  (cytosol)
   Genes: pldB [KPN_04321]

23. Glycerophosphodiester phosphodiesterase (Glycerophosphoglycerol) (GPDDA4), EC 3.1.4.46
   Glycerophosphoglycerol + H2O -> Glycerol 3-phosphate + Glycerol + H+  (cytosol)
   Genes: ugpQ [KPN_03809]

24. Glycerol-3-phosphate acyltransferase (C14:1) (G3PAT141), EC 2.3.1.15
   Glycerol 3-phosphate + Cis-tetradec-7-enoyl-[acyl-carrier protein] (n-C14:1) -> 1-tetradec-7-enoyl-sn-glycerol 3-phosphate + Acyl carrier protein  (cytosol)
   Genes: plsB [KPN_04429]

25. 1-tetradec-7-enoyl-sn-glycerol 3-phosphate O-acyltransferase (n-C14:1) (AGPAT141), EC 2.3.1.51
   1-tetradec-7-enoyl-sn-glycerol 3-phosphate + Cis-tetradec-7-enoyl-[acyl-carrier protein] (n-C14:1) -> Acyl carrier protein + 1,2-ditetradec-7-enoyl-sn-glycerol 3-phosphate  (cytosol)
   Genes: plsC [KPN_03436]

26. CDP-diacylglycerol synthetase (n-C14:1) (DASYN141), EC 2.7.7.41
   CTP C9H12N3O14P3 + H+ + 1,2-ditetradec-7-enoyl-sn-glycerol 3-phosphate -> CDP-1,2-ditetradec-7-enoylglycerol + Diphosphate  (cytosol)
   Genes: cdsA [KPN_00188]

27. CDP-Diacylglycerol pyrophostatase (n-C14:1) (CDAPPA141), EC 3.6.1.26
   CDP-1,2-ditetradec-7-enoylglycerol + H2O -> CMP C9H12N3O8P + 2 H+ + 1,2-ditetradec-7-enoyl-sn-glycerol 3-phosphate  (cytosol)
   Genes: cdh [KPN_04007]

28. Phosphatidate phosphatase (n-C14:1) (PAPA141)
   H2O + 1,2-ditetradec-7-enoyl-sn-glycerol 3-phosphate -> 1,2-Diacyl-sn-glycerol (ditetradec-7-enoyl, n-C14:1) + Phosphate  (cytosol)
   Genes: pgpB [KPN_01274]

29. Diacylglycerol kinase (n-C14:1) (DAGK141)
   1,2-Diacyl-sn-glycerol (ditetradec-7-enoyl, n-C14:1) + ATP C10H12N5O13P3 -> ADP C10H12N5O10P2 + H+ + 1,2-ditetradec-7-enoyl-sn-glycerol 3-phosphate  (cytosol)
   Genes: dgkA [KPN_04430]

30. Phosphatidylglycerol synthase (n-C14:1) (PGSA141)
   CDP-1,2-ditetradec-7-enoylglycerol + Glycerol 3-phosphate -> CMP C9H12N3O8P + H+ + Phosphatidylglycerophosphate (ditetradec-7-enoyl, n-C14:1)  (cytosol)
   Genes: pgsA [KPN_02410]

31. Phosphatidylglycerol phosphate phosphatase (n-C14:1) (PGPP141)
   H2O + Phosphatidylglycerophosphate (ditetradec-7-enoyl, n-C14:1) -> Phosphatidylglycerol (ditetradec-7-enoyl, n-C14:1) + Phosphate  (cytosol)
   Genes: pgpA [KPN_00370] or pgpB [KPN_01274]

32. Lysophospholipase L2 (acyltransferase, 2-acyl-glycerophosphoethanolamine, n-C14:1) (LPLIPAL2ATE141)
   2-Acyl-sn-glycero-3-phosphoethanolamine (n-C14:1) + Phosphatidylglycerol (ditetradec-7-enoyl, n-C14:1) -> Acyl phosphatidylglycerol (n-C14:1) + Sn-Glycero-3-phosphoethanolamine  (cytosol)
   Genes: pldB [KPN_04321]

33. Lysophospholipase L2 (acyltransferase, 2-acyl-glycerophosphoglycerol, n-C14:1) (LPLIPAL2ATG141)
   2-Acyl-sn-glycero-3-phosphoglycerol (n-C14:1) + Phosphatidylglycerol (ditetradec-7-enoyl, n-C14:1) -> Acyl phosphatidylglycerol (n-C14:1) + Glycerophosphoglycerol  (cytosol)
   Genes: pldB [KPN_04321]

34. Phosphatidylserine syntase (n-C14:1) (PSSA141)
   CDP-1,2-ditetradec-7-enoylglycerol + L-Serine -> CMP C9H12N3O8P + H+ + Phosphatidylserine (ditetradec-7-enoyl, n-C14:1)  (cytosol)
   Genes: pssA [KPN_02908]

35. Phosphatidylserine decarboxylase (n-C14:1) (PSD141)
   H+ + Phosphatidylserine (ditetradec-7-enoyl, n-C14:1) -> CO2 + Phosphatidylethanolamine (ditetradec-7-enoyl, n-C14:1)  (cytosol)
   Genes: psd [KPN_04557]

36. Glycerol-3-phosphate acyltransferase (C16:0) (G3PAT160), EC 2.3.1.15
   Glycerol 3-phosphate + Palmitoyl-ACP (n-C16:0ACP) -> 1-hexadecanoyl-sn-glycerol 3-phosphate + Acyl carrier protein  (cytosol)
   Genes: plsB [KPN_04429]

37. 1-hexadecanoyl-sn-glycerol 3-phosphate O-acyltransferase (n-C16:0) (AGPAT160), EC 2.3.1.51
   1-hexadecanoyl-sn-glycerol 3-phosphate + Palmitoyl-ACP (n-C16:0ACP) -> Acyl carrier protein + 1,2-dihexadecanoyl-sn-glycerol 3-phosphate  (cytosol)
   Genes: plsC [KPN_03436]

38. CDP-diacylglycerol synthetase (n-C16:0) (DASYN160), EC 2.7.7.41
   CTP C9H12N3O14P3 + H+ + 1,2-dihexadecanoyl-sn-glycerol 3-phosphate -> CDP-1,2-dihexadecanoylglycerol + Diphosphate  (cytosol)
   Genes: cdsA [KPN_00188]

39. CDP-Diacylglycerol pyrophostatase (n-C16:0) (CDAPPA160), EC 3.6.1.26
   CDP-1,2-dihexadecanoylglycerol + H2O -> CMP C9H12N3O8P + 2 H+ + 1,2-dihexadecanoyl-sn-glycerol 3-phosphate  (cytosol)
   Genes: cdh [KPN_04007]

40. Phosphatidate phosphatase (n-C16:0) (PAPA160), EC 3.1.3.4
   H2O + 1,2-dihexadecanoyl-sn-glycerol 3-phosphate -> 1,2-Diacyl-sn-glycerol (dihexadecanoyl, n-C16:0) + Phosphate  (cytosol)
   Genes: pgpB [KPN_01274]

41. Diacylglycerol kinase (n-C16:0) (DAGK160), EC 2.7.1.107
   1,2-Diacyl-sn-glycerol (dihexadecanoyl, n-C16:0) + ATP C10H12N5O13P3 -> ADP C10H12N5O10P2 + H+ + 1,2-dihexadecanoyl-sn-glycerol 3-phosphate  (cytosol)
   Genes: dgkA [KPN_04430]

42. Phosphatidylglycerol synthase (n-C16:0) (PGSA160), EC 2.7.8.5
   CDP-1,2-dihexadecanoylglycerol + Glycerol 3-phosphate -> CMP C9H12N3O8P + H+ + Phosphatidylglycerophosphate (dihexadecanoyl, n-C16:0)  (cytosol)
   Genes: pgsA [KPN_02410]

43. Phosphatidylglycerol phosphate phosphatase (n-C16:0) (PGPP160), EC 3.1.3.27
   H2O + Phosphatidylglycerophosphate (dihexadecanoyl, n-C16:0) -> Phosphatidylglycerol (dihexadecanoyl, n-C16:0) + Phosphate  (cytosol)
   Genes: pgpB [KPN_01274] or pgpA [KPN_00370]

44. Lysophospholipase L2 (acyltransferase, 2-acyl-glycerophosphoethanolamine, n-C16:0) (LPLIPAL2ATE160)
   2-Acyl-sn-glycero-3-phosphoethanolamine (n-C16:0) + Phosphatidylglycerol (dihexadecanoyl, n-C16:0) -> Acyl phosphatidylglycerol (n-C16:0) + Sn-Glycero-3-phosphoethanolamine  (cytosol)
   Genes: pldB [KPN_04321]

45. Lysophospholipase L2 (acyltransferase, 2-acyl-glycerophosphoglycerol, n-C16:0) (LPLIPAL2ATG160)
   2-Acyl-sn-glycero-3-phosphoglycerol (n-C16:0) + Phosphatidylglycerol (dihexadecanoyl, n-C16:0) -> Acyl phosphatidylglycerol (n-C16:0) + Glycerophosphoglycerol  (cytosol)
   Genes: pldB [KPN_04321]

46. Phosphatidylserine syntase (n-C16:0) (PSSA160), EC 2.7.8.8
   CDP-1,2-dihexadecanoylglycerol + L-Serine -> CMP C9H12N3O8P + H+ + Phosphatidylserine (dihexadecanoyl, n-C16:0)  (cytosol)
   Genes: pssA [KPN_02908]

47. Phosphatidylserine decarboxylase (n-C16:0) (PSD160), EC 4.1.1.65
   H+ + Phosphatidylserine (dihexadecanoyl, n-C16:0) -> CO2 + Phosphatidylethanolamine (dihexadecanoyl, n-C16:0)  (cytosol)
   Genes: psd [KPN_04557]

48. Glycerol-3-phosphate acyltransferase (C16:1) (G3PAT161), EC 2.3.1.15
   Glycerol 3-phosphate + Cis-hexadec-9-enoyl-[acyl-carrier protein] (n-C16:1) -> 1-hexadec-9-enoyl-sn-glycerol 3-phosphate + Acyl carrier protein  (cytosol)
   Genes: plsB [KPN_04429]

49. 1-hexadec-7-enoyl-sn-glycerol 3-phosphate O-acyltransferase (n-C16:1) (AGPAT161), EC 2.3.1.51
   1-hexadec-9-enoyl-sn-glycerol 3-phosphate + Cis-hexadec-9-enoyl-[acyl-carrier protein] (n-C16:1) -> Acyl carrier protein + 1,2-dihexadec-9-enoyl-sn-glycerol 3-phosphate  (cytosol)
   Genes: plsC [KPN_03436]

50. CDP-diacylglycerol synthetase (n-C16:1) (DASYN161), EC 2.7.7.41
   CTP C9H12N3O14P3 + H+ + 1,2-dihexadec-9-enoyl-sn-glycerol 3-phosphate -> CDP-1,2-dihexadec-9-enoylglycerol + Diphosphate  (cytosol)
   Genes: cdsA [KPN_00188]

51. CDP-Diacylglycerol pyrophostatase (n-C16:1) (CDAPPA161), EC 3.6.1.26
   CDP-1,2-dihexadec-9-enoylglycerol + H2O -> CMP C9H12N3O8P + 2 H+ + 1,2-dihexadec-9-enoyl-sn-glycerol 3-phosphate  (cytosol)
   Genes: cdh [KPN_04007]

52. Phosphatidate phosphatase (n-C16:1) (PAPA161)
   H2O + 1,2-dihexadec-9-enoyl-sn-glycerol 3-phosphate -> 1,2-Diacyl-sn-glycerol (dihexadec-9-enoyl, n-C16:1) + Phosphate  (cytosol)
   Genes: pgpB [KPN_01274]

53. Diacylglycerol kinase (n-C16:1) (DAGK161)
   1,2-Diacyl-sn-glycerol (dihexadec-9-enoyl, n-C16:1) + ATP C10H12N5O13P3 -> ADP C10H12N5O10P2 + H+ + 1,2-dihexadec-9-enoyl-sn-glycerol 3-phosphate  (cytosol)
   Genes: dgkA [KPN_04430]

54. Phosphatidylglycerol synthase (n-C16:1) (PGSA161), EC 2.7.8.5
   CDP-1,2-dihexadec-9-enoylglycerol + Glycerol 3-phosphate -> CMP C9H12N3O8P + H+ + Phosphatidylglycerophosphate (dihexadec-9-enoyl, n-C16:1)  (cytosol)
   Genes: pgsA [KPN_02410]

55. Phosphatidylglycerol phosphate phosphatase (n-C16:1) (PGPP161), EC 3.1.3.27
   H2O + Phosphatidylglycerophosphate (dihexadec-9-enoyl, n-C16:1) -> Phosphatidylglycerol (dihexadec-9-enoyl, n-C16:1) + Phosphate  (cytosol)
   Genes: pgpB [KPN_01274] or pgpA [KPN_00370]

56. Cyclopropane fatty acid synthase (Phosphatidylglycerol, n-C16:0) (CFAS160G), EC 2.1.1.79
   2 S-Adenosyl-L-methionine + Phosphatidylglycerol (dihexadec-9-enoyl, n-C16:1) -> 2 S-Adenosyl-L-homocysteine + Cyclopropane phosphatidylglycerol (dihexadec-9,10-cyclo-anoyl, n-C16:0 cyclo) + 2 H+  (cytosol)
   Genes: cfa [KPN_01999]

57. Lysophospholipase L2 (acyltransferase, 2-acyl-glycerophosphoethanolamine, n-C16:1) (LPLIPAL2ATE161)
   2-Acyl-sn-glycero-3-phosphoethanolamine (n-C16:1) + Phosphatidylglycerol (dihexadec-9-enoyl, n-C16:1) -> Acyl phosphatidylglycerol (n-C16:1) + Sn-Glycero-3-phosphoethanolamine  (cytosol)
   Genes: pldB [KPN_04321]

58. Lysophospholipase L2 (acyltransferase, 2-acyl-glycerophosphoglycerol, n-C16:1) (LPLIPAL2ATG161)
   2-Acyl-sn-glycero-3-phosphoglycerol (n-C16:1) + Phosphatidylglycerol (dihexadec-9-enoyl, n-C16:1) -> Acyl phosphatidylglycerol (n-C16:1) + Glycerophosphoglycerol  (cytosol)
   Genes: pldB [KPN_04321]

59. Phosphatidylserine syntase (n-C16:1) (PSSA161), EC 2.7.8.8
   CDP-1,2-dihexadec-9-enoylglycerol + L-Serine -> CMP C9H12N3O8P + H+ + Phosphatidylserine (dihexadec-9-enoyl, n-C16:1)  (cytosol)
   Genes: pssA [KPN_02908]

60. Phosphatidylserine decarboxylase (n-C16:1) (PSD161), EC 4.1.1.65
   H+ + Phosphatidylserine (dihexadec-9-enoyl, n-C16:1) -> CO2 + Phosphatidylethanolamine (dihexadec-9enoyl, n-C16:1)  (cytosol)
   Genes: psd [KPN_04557]

61. Cyclopropane fatty acid synthase (Phosphatidylethanolamine, n-C16:0) (CFAS160E), EC 2.1.1.79
   2 S-Adenosyl-L-methionine + Phosphatidylethanolamine (dihexadec-9enoyl, n-C16:1) -> 2 S-Adenosyl-L-homocysteine + Cyclopropane phosphatidylethanolamine (dihexadec-9,10-cyclo-anoyl, n-C16:0 cyclo) + 2 H+  (cytosol)
   Genes: cfa [KPN_01999]

62. Glycerol-3-phosphate acyltransferase (C18:0) (G3PAT180), EC 2.3.1.15
   Glycerol 3-phosphate + Octadecanoyl-ACP (n-C18:0ACP) -> 1-octadecanoyl-sn-glycerol 3-phosphate + Acyl carrier protein  (cytosol)
   Genes: plsB [KPN_04429]

63. 1-octadecanoyl-sn-glycerol 3-phosphate O-acyltransferase (n-C18:0) (AGPAT180), EC 2.3.1.51
   1-octadecanoyl-sn-glycerol 3-phosphate + Octadecanoyl-ACP (n-C18:0ACP) -> Acyl carrier protein + 1,2-dioctadecanoyl-sn-glycerol 3-phosphate  (cytosol)
   Genes: plsC [KPN_03436]

64. CDP-diacylglycerol synthetase (n-C18:0) (DASYN180), EC 2.7.7.41
   CTP C9H12N3O14P3 + H+ + 1,2-dioctadecanoyl-sn-glycerol 3-phosphate -> CDP-1,2-dioctadecanoylglycerol + Diphosphate  (cytosol)
   Genes: cdsA [KPN_00188]

65. CDP-Diacylglycerol pyrophostatase (n-C18:0) (CDAPPA180), EC 3.6.1.26
   CDP-1,2-dioctadecanoylglycerol + H2O -> CMP C9H12N3O8P + 2 H+ + 1,2-dioctadecanoyl-sn-glycerol 3-phosphate  (cytosol)
   Genes: cdh [KPN_04007]

66. Phosphatidate phosphatase (n-C18:0) (PAPA180)
   H2O + 1,2-dioctadecanoyl-sn-glycerol 3-phosphate -> 1,2-Diacyl-sn-glycerol (dioctadecanoyl, n-C18:0) + Phosphate  (cytosol)
   Genes: pgpB [KPN_01274]

67. Diacylglycerol kinase (n-C18:0) (DAGK180)
   1,2-Diacyl-sn-glycerol (dioctadecanoyl, n-C18:0) + ATP C10H12N5O13P3 -> ADP C10H12N5O10P2 + H+ + 1,2-dioctadecanoyl-sn-glycerol 3-phosphate  (cytosol)
   Genes: dgkA [KPN_04430]

68. Phosphatidylglycerol synthase (n-C18:0) (PGSA180), EC 2.7.8.5
   CDP-1,2-dioctadecanoylglycerol + Glycerol 3-phosphate -> CMP C9H12N3O8P + H+ + Phosphatidylglycerophosphate (dioctadecanoyl, n-C18:0)  (cytosol)
   Genes: pgsA [KPN_02410]

69. Phosphatidylglycerol phosphate phosphatase (n-C18:0) (PGPP180), EC 3.1.3.27
   H2O + Phosphatidylglycerophosphate (dioctadecanoyl, n-C18:0) -> Phosphatidylglycerol (dioctadecanoyl, n-C18:0) + Phosphate  (cytosol)
   Genes: pgpA [KPN_00370] or pgpB [KPN_01274]

70. Lysophospholipase L2 (acyltransferase, 2-acyl-glycerophosphoethanolamine, n-C18:0) (LPLIPAL2ATE180)
   2-Acyl-sn-glycero-3-phosphoethanolamine (n-C18:0) + Phosphatidylglycerol (dioctadecanoyl, n-C18:0) -> Acyl phosphatidylglycerol (n-C18:0) + Sn-Glycero-3-phosphoethanolamine  (cytosol)
   Genes: pldB [KPN_04321]

71. Lysophospholipase L2 (acyltransferase, 2-acyl-glycerophosphoglycerol, n-C18:0) (LPLIPAL2ATG180)
   2-Acyl-sn-glycero-3-phosphoglycerol (n-C18:0) + Phosphatidylglycerol (dioctadecanoyl, n-C18:0) -> Acyl phosphatidylglycerol (n-C18:0) + Glycerophosphoglycerol  (cytosol)
   Genes: pldB [KPN_04321]

72. Phosphatidylserine syntase (n-C18:0) (PSSA180), EC 2.7.8.8
   CDP-1,2-dioctadecanoylglycerol + L-Serine -> CMP C9H12N3O8P + H+ + Phosphatidylserine (dioctadecanoyl, n-C18:0)  (cytosol)
   Genes: pssA [KPN_02908]

73. Phosphatidylserine decarboxylase (n-C18:0) (PSD180), EC 4.1.1.65
   H+ + Phosphatidylserine (dioctadecanoyl, n-C18:0) -> CO2 + Phosphatidylethanolamine (dioctadecanoyl, n-C18:0)  (cytosol)
   Genes: psd [KPN_04557]

74. Glycerol-3-phosphate acyltransferase (C18:1) (G3PAT181), EC 2.3.1.15
   Glycerol 3-phosphate + Cis-octadec-11-enoyl-[acyl-carrier protein] (n-C18:1) -> 1-octadec-11-enoyl-sn-glycerol 3-phosphate + Acyl carrier protein  (cytosol)
   Genes: plsB [KPN_04429]

75. 1-octadec-7-enoyl-sn-glycerol 3-phosphate O-acyltransferase (n-C18:1) (AGPAT181), EC 2.3.1.51
   1-octadec-11-enoyl-sn-glycerol 3-phosphate + Cis-octadec-11-enoyl-[acyl-carrier protein] (n-C18:1) -> Acyl carrier protein + 1,2-dioctadec-11-enoyl-sn-glycerol 3-phosphate  (cytosol)
   Genes: plsC [KPN_03436]

76. CDP-diacylglycerol synthetase (n-C18:1) (DASYN181), EC 2.7.7.41
   CTP C9H12N3O14P3 + H+ + 1,2-dioctadec-11-enoyl-sn-glycerol 3-phosphate -> CDP-1,2-dioctadec-11-enoylglycerol + Diphosphate  (cytosol)
   Genes: cdsA [KPN_00188]

77. CDP-Diacylglycerol pyrophostatase (n-C18:1) (CDAPPA181), EC 3.6.1.26
   CDP-1,2-dioctadec-11-enoylglycerol + H2O -> CMP C9H12N3O8P + 2 H+ + 1,2-dioctadec-11-enoyl-sn-glycerol 3-phosphate  (cytosol)
   Genes: cdh [KPN_04007]

78. Phosphatidate phosphatase (n-C18:1) (PAPA181)
   H2O + 1,2-dioctadec-11-enoyl-sn-glycerol 3-phosphate -> 1,2-Diacyl-sn-glycerol (dioctadec-11-enoyl, n-C18:1) + Phosphate  (cytosol)
   Genes: pgpB [KPN_01274]

79. Diacylglycerol kinase (n-C18:1) (DAGK181)
   1,2-Diacyl-sn-glycerol (dioctadec-11-enoyl, n-C18:1) + ATP C10H12N5O13P3 -> ADP C10H12N5O10P2 + H+ + 1,2-dioctadec-11-enoyl-sn-glycerol 3-phosphate  (cytosol)
   Genes: dgkA [KPN_04430]

80. Phosphatidylglycerol synthase (n-C18:1) (PGSA181), EC 2.7.8.5
   CDP-1,2-dioctadec-11-enoylglycerol + Glycerol 3-phosphate -> CMP C9H12N3O8P + H+ + Phosphatidylglycerophosphate (dioctadec-11-enoyl, n-C18:1)  (cytosol)
   Genes: pgsA [KPN_02410]

81. Phosphatidylglycerol phosphate phosphatase (n-C18:1) (PGPP181), EC 3.1.3.27
   H2O + Phosphatidylglycerophosphate (dioctadec-11-enoyl, n-C18:1) -> Phosphatidylglycerol (dioctadec-11-enoyl, n-C18:1) + Phosphate  (cytosol)
   Genes: pgpB [KPN_01274] or pgpA [KPN_00370]

82. Cyclopropane fatty acid synthase (Phosphatidylglycerol, n-C18:0) (CFAS180G), EC 2.1.1.79
   2 S-Adenosyl-L-methionine + Phosphatidylglycerol (dioctadec-11-enoyl, n-C18:1) -> 2 S-Adenosyl-L-homocysteine + Cyclopropane phosphatidylglycerol (dioctadec-11,12-cyclo-anoyl, n-C18:0 cyclo) + 2 H+  (cytosol)
   Genes: cfa [KPN_01999]

83. Lysophospholipase L2 (acyltransferase, 2-acyl-glycerophosphoethanolamine, n-C18:1) (LPLIPAL2ATE181)
   2-Acyl-sn-glycero-3-phosphoethanolamine (n-C18:1) + Phosphatidylglycerol (dioctadec-11-enoyl, n-C18:1) -> Acyl phosphatidylglycerol (n-C18:1) + Sn-Glycero-3-phosphoethanolamine  (cytosol)
   Genes: pldB [KPN_04321]

84. Lysophospholipase L2 (acyltransferase, 2-acyl-glycerophosphoglycerol, n-C18:1) (LPLIPAL2ATG181)
   2-Acyl-sn-glycero-3-phosphoglycerol (n-C18:1) + Phosphatidylglycerol (dioctadec-11-enoyl, n-C18:1) -> Acyl phosphatidylglycerol (n-C18:1) + Glycerophosphoglycerol  (cytosol)
   Genes: pldB [KPN_04321]

85. Phosphatidylserine syntase (n-C18:1) (PSSA181), EC 2.7.8.8
   CDP-1,2-dioctadec-11-enoylglycerol + L-Serine -> CMP C9H12N3O8P + H+ + Phosphatidylserine (dioctadec-11-enoyl, n-C18:1)  (cytosol)
   Genes: pssA [KPN_02908]

86. Phosphatidylserine decarboxylase (n-C18:1) (PSD181), EC 4.1.1.65
   H+ + Phosphatidylserine (dioctadec-11-enoyl, n-C18:1) -> CO2 + Phosphatidylethanolamine (dioctadec-11-enoyl, n-C18:1)  (cytosol)
   Genes: psd [KPN_04557]

87. Cyclopropane fatty acid synthase (Phosphatidylethanolamine, n-C18:0) (CFAS180E), EC 2.1.1.79
   2 S-Adenosyl-L-methionine + Phosphatidylethanolamine (dioctadec-11-enoyl, n-C18:1) -> 2 S-Adenosyl-L-homocysteine + Cyclopropane phosphatidylethanolamine (dioctadec-11,12-cyclo-anoyl, n-C18:0 cyclo) + 2 H+  (cytosol)
   Genes: cfa [KPN_01999]

88. Phosphatidylserine syntase (n-C14:0) (PSSA140)
   CDP-1,2-ditetradecanoylglycerol + L-Serine -> CMP C9H12N3O8P + H+ + Phosphatidylserine (ditetradecanoyl, n-C14:0)  (cytosol)
   Genes: pssA [KPN_02908]

89. Phosphatidylserine decarboxylase (n-C14:0) (PSD140)
   H+ + Phosphatidylserine (ditetradecanoyl, n-C14:0) -> CO2 + Phosphatidylethanolamine (ditetradecanoyl, n-C14:0)  (cytosol)
   Genes: psd [KPN_04557]

90. Lysophospholipase L2 (acyltransferase, 2-acyl-glycerophosphoglycerol, n-C12:0) (LPLIPAL2ATG120)
   2-Acyl-sn-glycero-3-phosphoglycerol (n-C12:0) + Phosphatidylglycerol (didodecanoyl, n-C12:0) -> Acyl phosphatidylglycerol (n-C12:0) + Glycerophosphoglycerol  (cytosol)
   Genes: pldB [KPN_04321]

91. Phosphatidylserine syntase (n-C12:0) (PSSA120), EC 2.7.8.8
   CDP-1,2-didodecanoylglycerol + L-Serine -> CMP C9H12N3O8P + H+ + Phosphatidylserine (didodecanoyl, n-C12:0)  (cytosol)
   Genes: pssA [KPN_02908]

92. Phosphatidylserine decarboxylase (n-C12:0) (PSD120), EC 4.1.1.65
   H+ + Phosphatidylserine (didodecanoyl, n-C12:0) -> CO2 + Phosphatidylethanolamine (didodecanoyl, n-C12:0)  (cytosol)
   Genes: psd [KPN_04557]

93. Glycerophosphodiester phosphodiesterase (Glycerophosphocholine) (GPDDA1pp), EC 3.1.4.2, 3.1.4.46
   Sn-Glycero-3-phosphocholine + H2O -> Choline C5H14NO + Glycerol 3-phosphate + H+  (periplasm)
   Genes: glpQ [KPN_02645]

94. Glycerophosphodiester phosphodiesterase (Glycerophosphoethanolamine) (GPDDA2pp), EC 3.1.4.2, 3.1.4.46
   Sn-Glycero-3-phosphoethanolamine + H2O -> Ethanolamine + Glycerol 3-phosphate + H+  (periplasm)
   Genes: glpQ [KPN_02645]

95. Glycerophosphodiester phosphodiesterase (Glycerophosphoserine) (GPDDA3), EC 3.1.4.46
   Glycerophosphoserine + H2O -> Glycerol 3-phosphate + H+ + L-Serine  (cytosol)
   Genes: ugpQ [KPN_03809]

96. Glycine hydroxymethyltransferase, reversible (GHMT2r), EC 2.1.2.1
   L-Serine + 5,6,7,8-Tetrahydrofolate <-> Glycine + H2O + 5,10-Methylenetetrahydrofolate  (cytosol)
   Genes: glyA [KPN_02876]

97. Glycerophosphodiester phosphodiesterase (Glycerophosphoserine) (GPDDA3pp), EC 3.1.4.46
   Glycerophosphoserine + H2O -> Glycerol 3-phosphate + H+ + L-Serine  (periplasm)
   Genes: glpQ [KPN_02645]

98. Glycerophosphodiester phosphodiesterase (Glycerophosphoglycerol) (GPDDA4pp), EC 3.1.4.46
   Glycerophosphoglycerol + H2O -> Glycerol 3-phosphate + Glycerol + H+  (periplasm)
   Genes: glpQ [KPN_02645]

99. Cardiolipin synthase (periplasmic, n-C12:0) (CLPNS120pp)
   2 Phosphatidylglycerol (didodecanoyl, n-C12:0) <-> Cardiolipin (tetradodecanoyl, n-C12:0) + Glycerol  (periplasm)
   Genes: ybhO [KPN_00817] or cls [KPN_02190]

100. Cardiolipin synthase (periplasmic, n-C14:0) (CLPNS140pp)
   2 Phosphatidylglycerol (ditetradecanoyl, n-C14:0) <-> Cardiolipin (tetratetradecanoyl, n-C14:0) + Glycerol  (periplasm)
   Genes: ybhO [KPN_00817] or cls [KPN_02190]

101. Cardiolipin synthase (periplasmic, n-C14:1) (CLPNS141pp)
   2 Phosphatidylglycerol (ditetradec-7-enoyl, n-C14:1) <-> Cardiolipin (tetratetradec-7-enoyl, n-C14:1) + Glycerol  (periplasm)
   Genes: ybhO [KPN_00817] or cls [KPN_02190]